Cyanoamino acid metabolism in Bacteroides stercoris
Subsystem of 46506.2062 (emmamglass/Bacterial_Pathogens_GENRE_Database), a genome-scale metabolic model of Bacteroides stercoris. It holds 3 reactions and 12 genes.
The model file names no subsystems; reactions are grouped by the subsystem or pathway that their identifiers have in BiGG, VMH, KEGG or MetaCyc, so a group may be only a fragment of its pathway.
Identifiers like hpaz:K756_11830 are KEGG genes, often of other species, which seem to stand in for this genome's matching genes.

1. (5-Glutamyl)-peptide:amino-acid 5-glutamyltransferase, EC 2.3.2.2
   L-3-Cyanoalanine + L-Glutamate <=> gamma-Glutamyl-beta-cyanoalanine + H2O  (cytosol)
   Genes: hpaz:K756_11830

2. (R)-Prunasin beta-D-glucohydrolase, EC 3.2.1.118
   H2O + (R)-Prunasin <=> Mandelonitrile + ALPHA-D-GLUCOSE  (cytosol)
   Genes: bis:DXK01_012955 or bvu:BVU_1162 or lpk:LACPI_0678 or bun:Bun01g_04130 or bfb:VU15_17150 or fnk:E1750_16920 or bfs:BF9343_2818 or bun:Bun01g_16400 or btho:Btheta7330_04370 or bis:DXK01_002960 or bun:Bun01g_36040

3. amygdalin beta-glucosidase, EC 3.2.1.117
   (R)-Prunasin + ALPHA-D-GLUCOSE <=> (R)-Amygdalin + H2O  (cytosol)
   Genes: bis:DXK01_012955 or bvu:BVU_1162 or lpk:LACPI_0678 or bun:Bun01g_04130 or bfb:VU15_17150 or fnk:E1750_16920 or bfs:BF9343_2818 or bun:Bun01g_16400 or btho:Btheta7330_04370 or bis:DXK01_002960 or bun:Bun01g_36040

Genes: hpaz:K756_11830, bis:DXK01_012955, bvu:BVU_1162, lpk:LACPI_0678, bun:Bun01g_04130, bfb:VU15_17150, fnk:E1750_16920, bfs:BF9343_2818, bun:Bun01g_16400, btho:Btheta7330_04370, bis:DXK01_002960, bun:Bun01g_36040